A KEGG organism pathway
Organism: Dehalococcoides mccartyi DCMB5 (Prokaryotes > Bacteria > Chloroflexota > Dehalococcoides)
Derived from the reference map by orthology, which does not show that the pathway is active here.

[Reactions]
D-Ribose 5-phosphate + D-Glyceraldehyde 3-phosphate + L-Glutamine => Pyridoxal phosphate. D-Ribose 5-phosphate + D-Glyceraldehyde 3-phosphate + L-Glutamine <=> Pyridoxal phosphate + L-Glutamate + 3 H2O + Orthophosphate (R10089, EC 4.3.3.6). Catalysed by pyridoxal 5'-phosphate synthase pdxS subunit: pdxS (dcmb_394); pyridoxal 5'-phosphate synthase pdxT subunit: pdxT (dcmb_606).
O-Phospho-4-hydroxy-L-threonine => 4-Hydroxy-L-threonine. O-Phospho-4-hydroxy-L-threonine + H2O <=> 4-Hydroxy-L-threonine + Orthophosphate (R05086, EC 4.2.3.1). Catalysed by threonine synthase: thrC (dcmb_1068).

The pathway described above: Vitamin B6 metabolism - Dehalococcoides mccartyi DCMB5
KEGG pathway dmd00750
Class: Metabolism > Metabolism of cofactors and vitamins

[Modules complete in this genome]
Pyridoxal phosphate biosynthesis, R5P + glyceraldehyde-3P + glutamine => pyridoxal-P (M00916)
